output_pathwaytools_CFT073 (PaulineGHG/aucomana): formaldehyde assimilation I (serine pathway)
Organism: an organism or community that the file does not name
7 reactions and 10 genes.

- D-glycerate + ATP => H+ + 2-phospho-D-glycerate + ADP in the cytosol. Glycerate kinase 2, encoded by (c0628) or (c3879).
- 2-phospho-D-glycerate <=> H2O + phosphoenolpyruvate in the cytosol. Enolase, encoded by c3344.
- phosphoenolpyruvate + hydrogencarbonate => phosphate + oxaloacetate in the cytosol. Phosphoenolpyruvate carboxylase, encoded by c4915.
- (S)-malate + NAD+ <=> oxaloacetate + NADH + H+ in the cytosol. NAD-dependent malic enzyme, encoded by (c3991) or (c1912).
- 2-phospho-D-glycerate <=> 3-phospho-D-glycerate in the cytosol. Probable phosphoglycerate mutase 2, encoded by (c4438) or (c5482) or (c0831).
- L-serine + a tetrahydrofolate <=> a 5,10-methylenetetrahydrofolate + glycine + H2O in the cytosol. Serine hydroxymethyltransferase, encoded by c3073.
- formaldehyde + a tetrahydrofolate => a 5,10-methylenetetrahydrofolate + H2O in the cytosol. formaldehyde thf binding, no gene assigned.

Genes: c3344, c0628, c3879, c3073, c3991, c1912, c4915, c4438, c5482, c0831